AGORA2 Escherichia coli TW11681: Transport, periplasmatic (part 4 of 6)
Organism: Escherichia coli TW11681
1142 reactions.

- L-glutamate [periplasm] + H+ [periplasm] -> L-glutamate [cytosol] + H+ [cytosol]. L-glutamate transport in via proton symport, periplasmatic, no gene assigned.
- L-glutamate [periplasm] + Sodium [periplasm] -> L-glutamate [cytosol] + Sodium [cytosol]. Major Facilitator (Mfs) Tcdb:2.A.18.6.3, periplasmatic, no gene assigned.
- Glycyl-L-asparagine [extracellular space] <-> Glycyl-L-asparagine [periplasm]. Glycyl-L-asparagine diffusion extracellular to periplasm, no gene assigned.
- ATP [cytosol] + Glycyl-L-asparagine [periplasm] + H2O [cytosol] -> ADP [cytosol] + Glycyl-L-asparagine [cytosol] + H+ [cytosol] + phosphate [cytosol]. Glycyl-L-asparagine transport via ABC system, periplasmatic, no gene assigned.
- Glycyl-L-aspartate [extracellular space] <-> Glycyl-L-aspartate [periplasm]. Glycyl-L-aspartate diffusion extracellular to periplasm, no gene assigned.
- ATP [cytosol] + Glycyl-L-aspartate [periplasm] + H2O [cytosol] -> ADP [cytosol] + Glycyl-L-aspartate [cytosol] + H+ [cytosol] + phosphate [cytosol]. Glycyl-L-aspartate transport via ABC system, periplasmatic, no gene assigned.
- glycine betaine [extracellular space] <-> glycine betaine [periplasm]. glycine betaine diffusion extracellular to periplasm, no gene assigned.
- ATP [cytosol] + glycine betaine [periplasm] + H2O [cytosol] -> ADP [cytosol] + glycine betaine [cytosol] + H+ [cytosol] + phosphate [cytosol]. Glycine betaine transport via ABC system, periplasmatic, no gene assigned.
- glycine betaine [periplasm] + H+ [periplasm] <-> glycine betaine [cytosol] + H+ [cytosol]. Glycine betaine transport via proton symport, reversible, periplasmatic, no gene assigned.
- Glycerol 3-phosphate [extracellular space] <-> Glycerol 3-phosphate [periplasm]. Glycerol 3-phosphate diffusion extracellular to periplasm, no gene assigned.
- ATP [cytosol] + Glycerol 3-phosphate [periplasm] + H2O [cytosol] -> ADP [cytosol] + Glycerol 3-phosphate [cytosol] + H+ [cytosol] + phosphate [cytosol]. sn-Glycerol 3-phosphate transport via ABC system, periplasmatic (EC 3.6.3.20), no gene assigned.
- Glycerol 3-phosphate [periplasm] + H+ [periplasm] -> Glycerol 3-phosphate [cytosol] + H+ [cytosol]. glycerol-3-phosphate transport in via proton symport irreversible, periplasmatic, no gene assigned.
- glycolate [extracellular space] <-> glycolate [periplasm]. glycolate diffusion extracellular to periplasm, no gene assigned.
- glycolate [periplasm] + H+ [periplasm] <-> glycolate [cytosol] + H+ [cytosol]. glycolate transport via proton symport, reversible, periplasmatic, no gene assigned.
- Gly-Cys [extracellular space] <-> Gly-Cys [periplasm]. Gly-Cys diffusion extracellular to periplasm, no gene assigned.
- ATP [cytosol] + Gly-Cys [periplasm] + H2O [cytosol] -> ADP [cytosol] + Gly-Cys [cytosol] + H+ [cytosol] + phosphate [cytosol]. Gly-Cys ABC transporter, periplasmatic, no gene assigned.
- Glycerol [extracellular space] <-> Glycerol [periplasm]. Glycerol diffusion extracellular to periplasm, no gene assigned.
- Glycerol [cytosol] <-> Glycerol [periplasm]. Glycerol Transport via Channel, periplasmatic, no gene assigned.
- Glycyl-L-glutamine [extracellular space] <-> Glycyl-L-glutamine [periplasm]. Glycyl-L-glutamine diffusion extracellular to periplasm, no gene assigned.
- ATP [cytosol] + Glycyl-L-glutamine [periplasm] + H2O [cytosol] -> ADP [cytosol] + Glycyl-L-glutamine [cytosol] + H+ [cytosol] + phosphate [cytosol]. Glycyl-L-glutamine transport via ABC system, periplasmatic, no gene assigned.
- Glycyl-L-glutamate [extracellular space] <-> Glycyl-L-glutamate [periplasm]. Glycyl-L-glutamate diffusion extracellular to periplasm, no gene assigned.
- ATP [cytosol] + Glycyl-L-glutamate [periplasm] + H2O [cytosol] -> ADP [cytosol] + Glycyl-L-glutamate [cytosol] + H+ [cytosol] + phosphate [cytosol]. Glycyl-L-glutamate transport via ABC system, periplasmatic, no gene assigned.
- Glycylleucine [extracellular space] <-> Glycylleucine [periplasm]. Glycylleucine diffusion extracellular to periplasm, no gene assigned.
- Glycylleucine [periplasm] + H+ [periplasm] -> Glycylleucine [cytosol] + H+ [cytosol]. Transport of Glycylleucine by the Apical Pept1 Amino Acid Transporters, periplasmatic, no gene assigned.
- Glycyl-L-methionine [extracellular space] <-> Glycyl-L-methionine [periplasm]. Glycyl-L-methionine diffusion extracellular to periplasm, no gene assigned.
- ATP [cytosol] + Glycyl-L-methionine [periplasm] + H2O [cytosol] -> ADP [cytosol] + Glycyl-L-methionine [cytosol] + H+ [cytosol] + phosphate [cytosol]. Glycyl-L-methionine transport via ABC system, periplasmatic, no gene assigned.
- Glycylphenylalanine [extracellular space] <-> Glycylphenylalanine [periplasm]. Glycylphenylalanine diffusion extracellular to periplasm, no gene assigned.
- ATP [cytosol] + Glycylphenylalanine [periplasm] + H2O [cytosol] -> ADP [cytosol] + Glycylphenylalanine [cytosol] + H+ [cytosol] + phosphate [cytosol]. Glycyl-L-phenylalanine transport via ABC system, periplasmatic, no gene assigned.
- Glycylproline [extracellular space] <-> Glycylproline [periplasm]. Glycylproline diffusion extracellular to periplasm, no gene assigned.
- ATP [cytosol] + Glycylproline [periplasm] + H2O [cytosol] -> ADP [cytosol] + Glycylproline [cytosol] + H+ [cytosol] + phosphate [cytosol]. Glycyl-L-proline transport via ABC system, periplasmatic, no gene assigned.
- Glycyl-L-tyrosine [extracellular space] <-> Glycyl-L-tyrosine [periplasm]. Glycyl-L-tyrosine diffusion extracellular to periplasm, no gene assigned.
- ATP [cytosol] + Glycyl-L-tyrosine [periplasm] + H2O [cytosol] -> ADP [cytosol] + Glycyl-L-tyrosine [cytosol] + H+ [cytosol] + phosphate [cytosol]. Glycyl-L-tyrosine transport via ABC system, periplasmatic, no gene assigned.
- Glycine [extracellular space] <-> Glycine [periplasm]. Glycine diffusion extracellular to periplasm, no gene assigned.
- Glycine [periplasm] + H+ [periplasm] <-> Glycine [cytosol] + H+ [cytosol]. Glycine Reversible Transport via Proton Symport, periplasmatic, no gene assigned.
- Gemfibrozil 1-O-Beta-Glucuronide [extracellular space] <-> Gemfibrozil 1-O-Beta-Glucuronide [periplasm]. Gemfibrozil 1-O-Beta-Glucuronide diffusion extracellular to periplasm, no gene assigned.
- Gemfibrozil 1-O-Beta-Glucuronide [periplasm] + H+ [periplasm] -> Gemfibrozil 1-O-Beta-Glucuronide [cytosol] + H+ [cytosol]. Glucuronate transport in via proton symport Gemfibrozil 1-O-Beta-Glucuronide, periplasmatic, no gene assigned.
- M3 Glucuronide [extracellular space] <-> M3 Glucuronide [periplasm]. M3 Glucuronide diffusion extracellular to periplasm, no gene assigned.
- M3 Glucuronide [periplasm] + H+ [periplasm] -> M3 Glucuronide [cytosol] + H+ [cytosol]. Glucuronate transport in via proton symport M3 Glucuronide, periplasmatic, no gene assigned.
- Gemfibrozil M3 (Benzoic Acid Metabolite) [cytosol] -> Gemfibrozil M3 (Benzoic Acid Metabolite) [periplasm]. beta-glucuronidase reaction product export Gemfibrozil M3 (Benzoic Acid Metabolite), periplasmatic, no gene assigned.
- Gemfibrozil M3 (Benzoic Acid Metabolite) [extracellular space] <-> Gemfibrozil M3 (Benzoic Acid Metabolite) [periplasm]. Gemfibrozil M3 (Benzoic Acid Metabolite) diffusion extracellular to periplasm, no gene assigned.
- M2 Glucuronide [extracellular space] <-> M2 Glucuronide [periplasm]. M2 Glucuronide diffusion extracellular to periplasm, no gene assigned.
- M2 Glucuronide [periplasm] + H+ [periplasm] -> M2 Glucuronide [cytosol] + H+ [cytosol]. Glucuronate transport in via proton symport M2 Glucuronide, periplasmatic, no gene assigned.
- Gemfibrozil M2 (Benzyl Alcohol Metabolite) [cytosol] -> Gemfibrozil M2 (Benzyl Alcohol Metabolite) [periplasm]. beta-glucuronidase reaction product export Gemfibrozil M2 (Benzyl Alcohol Metabolite), periplasmatic, no gene assigned.
- Gemfibrozil M2 (Benzyl Alcohol Metabolite) [extracellular space] <-> Gemfibrozil M2 (Benzyl Alcohol Metabolite) [periplasm]. Gemfibrozil M2 (Benzyl Alcohol Metabolite) diffusion extracellular to periplasm, no gene assigned.
- M1 Glucuronide [extracellular space] <-> M1 Glucuronide [periplasm]. M1 Glucuronide diffusion extracellular to periplasm, no gene assigned.
- M1 Glucuronide [periplasm] + H+ [periplasm] -> M1 Glucuronide [cytosol] + H+ [cytosol]. Glucuronate transport in via proton symport M1 Glucuronide, periplasmatic, no gene assigned.
- Gemfibrozil M1 (4-Ring Hydroxylated Metabolite) [cytosol] -> Gemfibrozil M1 (4-Ring Hydroxylated Metabolite) [periplasm]. beta-glucuronidase reaction product export Gemfibrozil M1 (4-Ring Hydroxylated Metabolite), periplasmatic, no gene assigned.
- Gemfibrozil M1 (4-Ring Hydroxylated Metabolite) [extracellular space] <-> Gemfibrozil M1 (4-Ring Hydroxylated Metabolite) [periplasm]. Gemfibrozil M1 (4-Ring Hydroxylated Metabolite) diffusion extracellular to periplasm, no gene assigned.
- Gemfibrozil [cytosol] -> Gemfibrozil [periplasm]. beta-glucuronidase reaction product export Gemfibrozil, periplasmatic, no gene assigned.
- Gemfibrozil [extracellular space] <-> Gemfibrozil [periplasm]. Gemfibrozil diffusion extracellular to periplasm, no gene assigned.
- Guanosine [extracellular space] <-> Guanosine [periplasm]. Guanosine diffusion extracellular to periplasm, no gene assigned.
- Guanosine [periplasm] + H+ [periplasm] <-> Guanosine [cytosol] + H+ [cytosol]. Guanosine Transport in via Proton Symport Reversible, periplasmatic, no gene assigned.
- glucuronide-thiomethyl-acetaminophen conjugate [extracellular space] <-> glucuronide-thiomethyl-acetaminophen conjugate [periplasm]. glucuronide-thiomethyl-acetaminophen conjugate diffusion extracellular to periplasm, no gene assigned.
- glucuronide-thiomethyl-acetaminophen conjugate [periplasm] + H+ [periplasm] -> glucuronide-thiomethyl-acetaminophen conjugate [cytosol] + H+ [cytosol]. Glucuronate transport in via proton symport glucuronide-thiomethyl-acetaminophen conjugate, periplasmatic, no gene assigned.
- H2O [extracellular space] <-> H2O [periplasm]. Water diffusion extracellular to periplasm, no gene assigned.
- H2O [periplasm] <-> H2O [cytosol]. H2O Transport via Diffusion, periplasmatic, no gene assigned.
- Hydrogen [cytosol] <-> Hydrogen [periplasm]. hydrogen transport, periplasmatic, no gene assigned.
- Hydrogen [extracellular space] <-> Hydrogen [periplasm]. Hydrogen diffusion extracellular to periplasm, no gene assigned.
- Hexadecanoate (n-C16:0) [extracellular space] <-> Hexadecanoate (n-C16:0) [periplasm]. Hexadecanoate (n-C16:0) diffusion extracellular to periplasm, no gene assigned.
- H+ [periplasm] + Hexadecanoate (n-C16:0) [periplasm] -> H+ [cytosol] + Hexadecanoate (n-C16:0) [cytosol]. Hexadecanoate transport via proton symport, periplasmatic, no gene assigned.
- hexanesulfonate [extracellular space] <-> hexanesulfonate [periplasm]. hexanesulfonate diffusion extracellular to periplasm, no gene assigned.
- ATP [cytosol] + H2O [cytosol] + hexanesulfonate [periplasm] -> ADP [cytosol] + H+ [cytosol] + hexanesulfonate [cytosol] + phosphate [cytosol]. hexanesulfonate transport via ABC system, periplasmatic, no gene assigned.
- ATP [cytosol] + H2O [cytosol] + Hg2+ [cytosol] -> ADP [cytosol] + H+ [cytosol] + Hg2+ [periplasm] + phosphate [cytosol]. Mercury (Hg+2) ABC transporter, periplasmatic, no gene assigned.
- Hg2+ [extracellular space] <-> Hg2+ [periplasm]. Hg2+ diffusion extracellular to periplasm, no gene assigned.
- L-histidine [extracellular space] <-> L-histidine [periplasm]. L-histidine diffusion extracellular to periplasm, no gene assigned.
- L-histidine [cytosol] <-> L-histidine [periplasm]. Transport of L-Histidine by Y+ Transporter, periplasmatic, no gene assigned.
- ATP [cytosol] + H2O [cytosol] + L-histidine [periplasm] -> ADP [cytosol] + H+ [cytosol] + L-histidine [cytosol] + phosphate [cytosol]. L-histidine transport via ABC system, periplasmatic (EC 3.6.3.21), no gene assigned.
- H+ [periplasm] + L-histidine [periplasm] -> H+ [cytosol] + L-histidine [cytosol]. L histidine transport in via proton symport, periplasmatic, no gene assigned.
- Hesperetin 3,7-Diglucuronide [extracellular space] <-> Hesperetin 3,7-Diglucuronide [periplasm]. Hesperetin 3,7-Diglucuronide diffusion extracellular to periplasm, no gene assigned.
- H+ [periplasm] + Hesperetin 3,7-Diglucuronide [periplasm] -> H+ [cytosol] + Hesperetin 3,7-Diglucuronide [cytosol]. Glucuronate transport in via proton symport Hesperetin 3 7-Diglucuronide, periplasmatic, no gene assigned.
- Hesperetin 3-O-Glucuronide 7-Sulfate [extracellular space] <-> Hesperetin 3-O-Glucuronide 7-Sulfate [periplasm]. Hesperetin 3-O-Glucuronide 7-Sulfate diffusion extracellular to periplasm, no gene assigned.
- H+ [periplasm] + Hesperetin 3-O-Glucuronide 7-Sulfate [periplasm] -> H+ [cytosol] + Hesperetin 3-O-Glucuronide 7-Sulfate [cytosol]. Glucuronate transport in via proton symport Hesperetin 3-O-Glucuronide 7-Sulfate, periplasmatic, no gene assigned.
- Hesperetin 3-O-Glucuronide (Aglycone Of Hesperidin) [extracellular space] <-> Hesperetin 3-O-Glucuronide (Aglycone Of Hesperidin) [periplasm]. Hesperetin 3-O-Glucuronide (Aglycone Of Hesperidin) diffusion extracellular to periplasm, no gene assigned.
- H+ [periplasm] + Hesperetin 3-O-Glucuronide (Aglycone Of Hesperidin) [periplasm] -> H+ [cytosol] + Hesperetin 3-O-Glucuronide (Aglycone Of Hesperidin) [cytosol]. Glucuronate transport in via proton symport Hesperetin 3-O-Glucuronide (Aglycone Of Hesperidin), periplasmatic, no gene assigned.
- Hesperetin 3-O-Glucuronide (Aglycone Of Hesperidin) [cytosol] -> Hesperetin 3-O-Glucuronide (Aglycone Of Hesperidin) [periplasm]. beta-glucuronidase reaction product export Hesperetin 3-O-Glucuronide (Aglycone Of Hesperidin), periplasmatic, no gene assigned.
- Hesperetin 3-O-Sulfate [cytosol] -> Hesperetin 3-O-Sulfate [periplasm]. beta-glucuronidase reaction product export Hesperetin 3-O-Sulfate, periplasmatic, no gene assigned.
- Hesperetin 3-O-Sulfate [extracellular space] <-> Hesperetin 3-O-Sulfate [periplasm]. Hesperetin 3-O-Sulfate diffusion extracellular to periplasm, no gene assigned.
- Hesperetin 7-O-Glucuronide 3-Sulfate [extracellular space] <-> Hesperetin 7-O-Glucuronide 3-Sulfate [periplasm]. Hesperetin 7-O-Glucuronide 3-Sulfate diffusion extracellular to periplasm, no gene assigned.
- H+ [periplasm] + Hesperetin 7-O-Glucuronide 3-Sulfate [periplasm] -> H+ [cytosol] + Hesperetin 7-O-Glucuronide 3-Sulfate [cytosol]. Glucuronate transport in via proton symport Hesperetin 7-O-Glucuronide 3-Sulfate, periplasmatic, no gene assigned.
- Hesperetin 7-O-Glucuronide (Aglycone Of Hesperidin) [extracellular space] <-> Hesperetin 7-O-Glucuronide (Aglycone Of Hesperidin) [periplasm]. Hesperetin 7-O-Glucuronide (Aglycone Of Hesperidin) diffusion extracellular to periplasm, no gene assigned.
- H+ [periplasm] + Hesperetin 7-O-Glucuronide (Aglycone Of Hesperidin) [periplasm] -> H+ [cytosol] + Hesperetin 7-O-Glucuronide (Aglycone Of Hesperidin) [cytosol]. Glucuronate transport in via proton symport Hesperetin 7-O-Glucuronide (Aglycone Of Hesperidin), periplasmatic, no gene assigned.
- Hesperetin 7-O-Glucuronide (Aglycone Of Hesperidin) [cytosol] -> Hesperetin 7-O-Glucuronide (Aglycone Of Hesperidin) [periplasm]. beta-glucuronidase reaction product export Hesperetin 7-O-Glucuronide (Aglycone Of Hesperidin), periplasmatic, no gene assigned.
- Hesperetin 7-O-Sulfate [cytosol] -> Hesperetin 7-O-Sulfate [periplasm]. beta-glucuronidase reaction product export Hesperetin 7-O-Sulfate, periplasmatic, no gene assigned.
- Hesperetin 7-O-Sulfate [extracellular space] <-> Hesperetin 7-O-Sulfate [periplasm]. Hesperetin 7-O-Sulfate diffusion extracellular to periplasm, no gene assigned.
- Hesperetin [cytosol] -> Hesperetin [periplasm]. beta-glucuronidase reaction product export Hesperetin, periplasmatic, no gene assigned.
- Hesperetin [extracellular space] <-> Hesperetin [periplasm]. Hesperetin diffusion extracellular to periplasm, no gene assigned.
- Hypoxanthine [extracellular space] <-> Hypoxanthine [periplasm]. Hypoxanthine diffusion extracellular to periplasm, no gene assigned.
- Hypoxanthine [periplasm] -> Hypoxanthine [cytosol]. Hypoxanthine transport irreversible, periplasmatic, no gene assigned.
- H+ [extracellular space] <-> H+ [periplasm]. proton diffusion extracellular to periplasm, no gene assigned.
- ibuprofen acyl glucuronide [extracellular space] <-> ibuprofen acyl glucuronide [periplasm]. ibuprofen acyl glucuronide diffusion extracellular to periplasm, no gene assigned.
- H+ [periplasm] + ibuprofen acyl glucuronide [periplasm] -> H+ [cytosol] + ibuprofen acyl glucuronide [cytosol]. Glucuronate transport in via proton symport ibuprofen acyl glucuronide, periplasmatic, no gene assigned.
- ibuprofen-S [cytosol] -> ibuprofen-S [periplasm]. beta-glucuronidase reaction product export ibuprofen-S, periplasmatic, no gene assigned.
- ibuprofen-S [extracellular space] <-> ibuprofen-S [periplasm]. ibuprofen-S diffusion extracellular to periplasm, no gene assigned.
- L-Idonate [extracellular space] <-> L-Idonate [periplasm]. L-Idonate diffusion extracellular to periplasm, no gene assigned.
- H+ [periplasm] + L-Idonate [periplasm] <-> H+ [cytosol] + L-Idonate [cytosol]. L-idonate transport via proton symport, reversible, periplasmatic (EC 3.6.3), no gene assigned.
- L-isoleucine [extracellular space] <-> L-isoleucine [periplasm]. L-isoleucine diffusion extracellular to periplasm, no gene assigned.
- ATP [cytosol] + H2O [cytosol] + L-isoleucine [periplasm] -> ADP [cytosol] + H+ [cytosol] + L-isoleucine [cytosol] + phosphate [cytosol]. L-isoleucine transport via ABC system, periplasmatic, no gene assigned.
- H+ [periplasm] + L-isoleucine [periplasm] <-> H+ [cytosol] + L-isoleucine [cytosol]. L-isoleucine reversible transport via proton symport, periplasmatic, no gene assigned.
- Indomethacin Glucuronide [extracellular space] <-> Indomethacin Glucuronide [periplasm]. Indomethacin Glucuronide diffusion extracellular to periplasm, no gene assigned.
- H+ [periplasm] + Indomethacin Glucuronide [periplasm] -> H+ [cytosol] + Indomethacin Glucuronide [cytosol]. Glucuronate transport in via proton symport Indomethacin Glucuronide, periplasmatic, no gene assigned.
- Indomethacin [cytosol] -> Indomethacin [periplasm]. beta-glucuronidase reaction product export Indomethacin, periplasmatic, no gene assigned.
- Indomethacin [extracellular space] <-> Indomethacin [periplasm]. Indomethacin diffusion extracellular to periplasm, no gene assigned.
- indole-3-acetate [extracellular space] <-> indole-3-acetate [periplasm]. indole-3-acetate diffusion extracellular to periplasm, no gene assigned.
- H+ [periplasm] + indole-3-acetate [periplasm] <-> H+ [cytosol] + indole-3-acetate [cytosol]. Indole-3-acetate transport in via proton symport reversible, periplasmatic, no gene assigned.
- Indole [extracellular space] <-> Indole [periplasm]. Indole diffusion extracellular to periplasm, no gene assigned.
- H+ [periplasm] + Indole [periplasm] <-> H+ [cytosol] + Indole [cytosol]. Indole transport via proton symport, reversible, periplasmatic, no gene assigned.
- Inosine [extracellular space] <-> Inosine [periplasm]. Inosine diffusion extracellular to periplasm, no gene assigned.
- H+ [periplasm] + Inosine [periplasm] <-> H+ [cytosol] + Inosine [cytosol]. Inosine Transport in via Proton Symport, Reversible, periplasmatic, no gene assigned.
- Indanyl Glucuronide M1 [extracellular space] <-> Indanyl Glucuronide M1 [periplasm]. Indanyl Glucuronide M1 diffusion extracellular to periplasm, no gene assigned.
- H+ [periplasm] + Indanyl Glucuronide M1 [periplasm] -> H+ [cytosol] + Indanyl Glucuronide M1 [cytosol]. Glucuronate transport in via proton symport Indanyl Glucuronide M1, periplasmatic, no gene assigned.
- Indinavir [cytosol] -> Indinavir [periplasm]. beta-glucuronidase reaction product export Indinavir, periplasmatic, no gene assigned.
- Indinavir [extracellular space] <-> Indinavir [periplasm]. Indinavir diffusion extracellular to periplasm, no gene assigned.
- Isethionic acid [extracellular space] <-> Isethionic acid [periplasm]. Isethionic acid diffusion extracellular to periplasm, no gene assigned.
- ATP [cytosol] + H2O [cytosol] + Isethionic acid [periplasm] -> ADP [cytosol] + H+ [cytosol] + Isethionic acid [cytosol] + phosphate [cytosol]. isethionate transport via ABC system, periplasmatic, no gene assigned.
- Isoniazid [extracellular space] <-> Isoniazid [periplasm]. Isoniazid diffusion extracellular to periplasm, no gene assigned.
- Isoniazid [periplasm] <-> Isoniazid [cytosol]. Isoniazid permease, periplasmatic, no gene assigned.
- Isosorbide 5-Mononitrate 2-Beta-D-Glucuronide [extracellular space] <-> Isosorbide 5-Mononitrate 2-Beta-D-Glucuronide [periplasm]. Isosorbide 5-Mononitrate 2-Beta-D-Glucuronide diffusion extracellular to periplasm, no gene assigned.
- H+ [periplasm] + Isosorbide 5-Mononitrate 2-Beta-D-Glucuronide [periplasm] -> H+ [cytosol] + Isosorbide 5-Mononitrate 2-Beta-D-Glucuronide [cytosol]. Glucuronate transport in via proton symport Isosorbide 5-Mononitrate 2-Beta-D-Glucuronide, periplasmatic, no gene assigned.
- Isosorbide 5-Mononitrate [cytosol] -> Isosorbide 5-Mononitrate [periplasm]. beta-glucuronidase reaction product export Isosorbide 5-Mononitrate, periplasmatic, no gene assigned.
- Isosorbide 5-Mononitrate [extracellular space] <-> Isosorbide 5-Mononitrate [periplasm]. Isosorbide 5-Mononitrate  diffusion extracellular to periplasm, no gene assigned.
- Ketoprofen Glucuronide [extracellular space] <-> Ketoprofen Glucuronide [periplasm]. Ketoprofen Glucuronide diffusion extracellular to periplasm, no gene assigned.
- H+ [periplasm] + Ketoprofen Glucuronide [periplasm] -> H+ [cytosol] + Ketoprofen Glucuronide [cytosol]. Glucuronate transport in via proton symport Ketoprofen Glucuronide, periplasmatic, no gene assigned.
- Ketoprofen (2-(3-Benzoylphenyl)Propionic Acid) [cytosol] -> Ketoprofen (2-(3-Benzoylphenyl)Propionic Acid) [periplasm]. beta-glucuronidase reaction product export Ketoprofen (2-(3-Benzoylphenyl)Propionic Acid), periplasmatic, no gene assigned.
- Ketoprofen (2-(3-Benzoylphenyl)Propionic Acid) [extracellular space] <-> Ketoprofen (2-(3-Benzoylphenyl)Propionic Acid) [periplasm]. Ketoprofen (2-(3-Benzoylphenyl)Propionic Acid) diffusion extracellular to periplasm, no gene assigned.
- potassium [extracellular space] <-> potassium [periplasm]. potassium diffusion extracellular to periplasm, no gene assigned.
- potassium [periplasm] <-> potassium [cytosol]. potassium transport via uniport reversible (facilitated diffusion), periplasmatic, no gene assigned.
- H+ [periplasm] + potassium [cytosol] -> H+ [cytosol] + potassium [periplasm]. potassium proton antiporter irreversible, periplasmatic, no gene assigned.
- Lactulose [extracellular space] <-> Lactulose [periplasm]. Lactulose diffusion extracellular to periplasm, no gene assigned.
- H+ [periplasm] + Lactulose [periplasm] <-> H+ [cytosol] + Lactulose [cytosol]. Lactulose transport via proton symport, periplasmatic, no gene assigned.
- D-lactate [extracellular space] <-> D-lactate [periplasm]. D-lactate diffusion extracellular to periplasm, no gene assigned.
- H+ [periplasm] + D-lactate [periplasm] <-> H+ [cytosol] + D-lactate [cytosol]. D-Lactate Transport via Proton Symport, periplasmatic, no gene assigned.
- L-lactate [extracellular space] <-> L-lactate [periplasm]. L-lactate diffusion extracellular to periplasm, no gene assigned.
- H+ [periplasm] + L-lactate [periplasm] <-> H+ [cytosol] + L-lactate [cytosol]. L-Lactate Reversible Transport via Proton Symport, periplasmatic, no gene assigned.
- Lactose [extracellular space] <-> Lactose [periplasm]. Lactose diffusion extracellular to periplasm, no gene assigned.
- ATP [cytosol] + H2O [cytosol] + Lactose [periplasm] -> ADP [cytosol] + H+ [cytosol] + Lactose [cytosol] + phosphate [cytosol]. lactose transport via ABC system (import), periplasmatic, no gene assigned.
- H+ [periplasm] + Lactose [periplasm] <-> H+ [cytosol] + Lactose [cytosol]. Lactose transport via proton symport, periplasmatic, no gene assigned.
- L-cysteate(1-) [extracellular space] <-> L-cysteate(1-) [periplasm]. L-cysteate(1-) diffusion extracellular to periplasm, no gene assigned.
- L-cysteate(1-) [periplasm] + ATP [cytosol] + H2O [cytosol] -> L-cysteate(1-) [cytosol] + ADP [cytosol] + H+ [cytosol] + phosphate [cytosol]. L-cysteate transport via ABC system, periplasmatic, no gene assigned.
- L-leucine [extracellular space] <-> L-leucine [periplasm]. L-leucine diffusion extracellular to periplasm, no gene assigned.
- ATP [cytosol] + H2O [cytosol] + L-leucine [periplasm] -> ADP [cytosol] + H+ [cytosol] + L-leucine [cytosol] + phosphate [cytosol]. L-leucine transport via ABC system, periplasmatic, no gene assigned.
- H+ [periplasm] + L-leucine [periplasm] <-> H+ [cytosol] + L-leucine [cytosol]. L-leucine reversible transport via proton symport, periplasmatic, no gene assigned.
- Losartan-E3174/ losartan-M6 [cytosol] -> Losartan-E3174/ losartan-M6 [periplasm]. beta-glucuronidase reaction product export Losartan-E3174/ losartan-M6, periplasmatic, no gene assigned.
- Losartan-E3174/ losartan-M6 [extracellular space] <-> Losartan-E3174/ losartan-M6 [periplasm]. Losartan-E3174/ losartan-M6 diffusion extracellular to periplasm, no gene assigned.
- Losartan-N1-glucuronide [extracellular space] <-> Losartan-N1-glucuronide [periplasm]. Losartan-N1-glucuronide diffusion extracellular to periplasm, no gene assigned.
- H+ [periplasm] + Losartan-N1-glucuronide [periplasm] -> H+ [cytosol] + Losartan-N1-glucuronide [cytosol]. Glucuronate transport in via proton symport Losartan-N1-glucuronide, periplasmatic, no gene assigned.
- Losartan-M4 (glucuronide derivative) [extracellular space] <-> Losartan-M4 (glucuronide derivative) [periplasm]. Losartan-M4 (glucuronide derivative) diffusion extracellular to periplasm, no gene assigned.
- H+ [periplasm] + Losartan-M4 (glucuronide derivative) [periplasm] -> H+ [cytosol] + Losartan-M4 (glucuronide derivative) [cytosol]. Glucuronate transport in via proton symport Losartan-M4 (glucuronide derivative), periplasmatic, no gene assigned.
- Losartan-N2-glucuronide / Losartan-M7 [extracellular space] <-> Losartan-N2-glucuronide / Losartan-M7 [periplasm]. Losartan-N2-glucuronide / Losartan-M7 diffusion extracellular to periplasm, no gene assigned.
- H+ [periplasm] + Losartan-N2-glucuronide / Losartan-M7 [periplasm] -> H+ [cytosol] + Losartan-N2-glucuronide / Losartan-M7 [cytosol]. Glucuronate transport in via proton symport Losartan-N2-glucuronide / Losartan-M7, periplasmatic, no gene assigned.
- Losartan [cytosol] -> Losartan [periplasm]. beta-glucuronidase reaction product export Losartan, periplasmatic, no gene assigned.
- Losartan [extracellular space] <-> Losartan [periplasm]. Losartan diffusion extracellular to periplasm, no gene assigned.
- Maltohexaose [extracellular space] <-> Maltohexaose [periplasm]. Maltohexaose diffusion extracellular to periplasm, no gene assigned.
- ATP [cytosol] + H2O [cytosol] + Maltohexaose [periplasm] -> ADP [cytosol] + H+ [cytosol] + Maltohexaose [cytosol] + phosphate [cytosol]. maltohexaose transport via ABC system, periplasmatic, no gene assigned.
- maltotriose [extracellular space] <-> maltotriose [periplasm]. maltotriose diffusion extracellular to periplasm, no gene assigned.
- ATP [cytosol] + H2O [cytosol] + maltotriose [periplasm] -> ADP [cytosol] + H+ [cytosol] + maltotriose [cytosol] + phosphate [cytosol]. Maltotriose transport via ABC system, periplasmatic (EC 3.6.3), no gene assigned.
- Maltose [extracellular space] <-> Maltose [periplasm]. Maltose diffusion extracellular to periplasm, no gene assigned.
- ATP [cytosol] + H2O [cytosol] + Maltose [periplasm] -> ADP [cytosol] + H+ [cytosol] + Maltose [cytosol] + phosphate [cytosol]. maltose transport via ABC system, periplasmatic (EC 3.6.3.19), no gene assigned.
- Maltose [periplasm] + Phosphoenolpyruvate [cytosol] -> Maltose 6-phosphate [cytosol] + Pyruvate [cytosol]. maltose transport via PEP:Pyr PTS, periplasmatic, no gene assigned.
- L-malate [extracellular space] <-> L-malate [periplasm]. (S)-malate(2-) diffusion extracellular to periplasm, no gene assigned.
- 2 H+ [periplasm] + L-malate [periplasm] -> 2 H+ [cytosol] + L-malate [cytosol]. Malate transport via proton symport (2 H), periplasmatic, no gene assigned.
- D-Mannose 6-phosphate [extracellular space] <-> D-Mannose 6-phosphate [periplasm]. D-Mannose 6-phosphate diffusion extracellular to periplasm, no gene assigned.
- D-Mannose 6-phosphate [periplasm] + 2 phosphate [cytosol] -> D-Mannose 6-phosphate [cytosol] + 2 phosphate [periplasm]. Mannose-6-phosphate transport via phosphate antiport, periplasmatic, no gene assigned.
- D-Mannose [extracellular space] <-> D-Mannose [periplasm]. D-Mannose diffusion extracellular to periplasm, no gene assigned.
- ATP [cytosol] + H2O [cytosol] + D-Mannose [periplasm] -> ADP [cytosol] + H+ [cytosol] + D-Mannose [cytosol] + phosphate [cytosol]. mannose transport via ABC transporter, periplasmatic, no gene assigned.
- D-Mannose [periplasm] + Phosphoenolpyruvate [cytosol] -> D-Mannose 6-phosphate [cytosol] + Pyruvate [cytosol]. D-mannose transport via PEP:Pyr PTS, periplasmatic, no gene assigned.
- Midazolam-Glucuronide [extracellular space] <-> Midazolam-Glucuronide [periplasm]. Midazolam-Glucuronide diffusion extracellular to periplasm, no gene assigned.
- H+ [periplasm] + Midazolam-Glucuronide [periplasm] -> H+ [cytosol] + Midazolam-Glucuronide [cytosol]. Glucuronate transport in via proton symport Midazolam-glucuronide, periplasmatic, no gene assigned.
- Midazolam Glucuronide [extracellular space] <-> Midazolam Glucuronide [periplasm]. Midazolam Glucuronide diffusion extracellular to periplasm, no gene assigned.
- H+ [periplasm] + Midazolam Glucuronide [periplasm] -> H+ [cytosol] + Midazolam Glucuronide [cytosol]. Glucuronate transport in via proton symport Midazolam Glucuronide, periplasmatic, no gene assigned.
- Midazolam [cytosol] -> Midazolam [periplasm]. beta-glucuronidase reaction product export Midazolam, periplasmatic, no gene assigned.
- Midazolam [extracellular space] <-> Midazolam [periplasm]. Midazolam diffusion extracellular to periplasm, no gene assigned.
- Melibiose [extracellular space] <-> Melibiose [periplasm]. Melibiose diffusion extracellular to periplasm, no gene assigned.
- H+ [periplasm] + Melibiose [periplasm] <-> H+ [cytosol] + Melibiose [cytosol]. Melibiose transport in via symport, reversible, periplasmatic, no gene assigned.
- methanol [extracellular space] <-> methanol [periplasm]. methanol diffusion extracellular to periplasm, no gene assigned.
- methanol [periplasm] <-> methanol [cytosol]. Methanol Diffusion, periplasmatic, no gene assigned.
- L-methionyl-L-alanine [extracellular space] <-> L-methionyl-L-alanine [periplasm]. L-methionyl-L-alanine diffusion extracellular to periplasm, no gene assigned.
- ATP [cytosol] + H2O [cytosol] + L-methionyl-L-alanine [periplasm] -> ADP [cytosol] + H+ [cytosol] + L-methionyl-L-alanine [cytosol] + phosphate [cytosol]. L-methionyl-L-alanine transport via ABC system, periplasmatic, no gene assigned.
- L-methionine-R-sulfoxide [extracellular space] <-> L-methionine-R-sulfoxide [periplasm]. L-methionine-R-sulfoxide diffusion extracellular to periplasm, no gene assigned.
- ATP [cytosol] + H2O [cytosol] + L-methionine-R-sulfoxide [periplasm] -> ADP [cytosol] + H+ [cytosol] + L-methionine-R-sulfoxide [cytosol] + phosphate [cytosol]. L-methionine R-oxide transport via ABC system, periplasmatic, no gene assigned.
- L-Methionine Sulfoxide [extracellular space] <-> L-Methionine Sulfoxide [periplasm]. L-Methionine Sulfoxide diffusion extracellular to periplasm, no gene assigned.
- ATP [cytosol] + H2O [cytosol] + L-Methionine Sulfoxide [periplasm] -> ADP [cytosol] + H+ [cytosol] + L-Methionine Sulfoxide [cytosol] + phosphate [cytosol]. L-methionine S-oxide transport via ABC system, periplasmatic, no gene assigned.
- D-Methionine [extracellular space] <-> D-Methionine [periplasm]. D-Methionine diffusion extracellular to periplasm, no gene assigned.
- ATP [cytosol] + H2O [cytosol] + D-Methionine [periplasm] -> ADP [cytosol] + H+ [cytosol] + D-Methionine [cytosol] + phosphate [cytosol]. D-methionine transport via ABC system, periplasmatic, no gene assigned.
- L-methionine [extracellular space] <-> L-methionine [periplasm]. L-methionine diffusion extracellular to periplasm, no gene assigned.
- ATP [cytosol] + H2O [cytosol] + L-methionine [periplasm] -> ADP [cytosol] + H+ [cytosol] + L-methionine [cytosol] + phosphate [cytosol]. L-methionine transport via ABC system, periplasmatic, no gene assigned.
- magnesium [extracellular space] <-> magnesium [periplasm]. magnesium diffusion extracellular to periplasm, no gene assigned.
- ATP [cytosol] + H2O [cytosol] + magnesium [periplasm] -> ADP [cytosol] + H+ [cytosol] + magnesium [cytosol] + phosphate [cytosol]. magnesium transport via ABC system, periplasmatic, no gene assigned.
- magnesium [cytosol] <-> magnesium [periplasm]. magnesium transport in/out via permease (no H+), periplasmatic, no gene assigned.
- Misonidazole Glucuronide [extracellular space] <-> Misonidazole Glucuronide [periplasm]. Misonidazole Glucuronide diffusion extracellular to periplasm, no gene assigned.
- H+ [periplasm] + Misonidazole Glucuronide [periplasm] -> H+ [cytosol] + Misonidazole Glucuronide [cytosol]. Glucuronate transport in via proton symport Misonidazole Glucuronide, periplasmatic, no gene assigned.
- Misonidazole [cytosol] -> Misonidazole [periplasm]. beta-glucuronidase reaction product export Misonidazole, periplasmatic, no gene assigned.
- Misonidazole [extracellular space] <-> Misonidazole [periplasm]. Misonidazole diffusion extracellular to periplasm, no gene assigned.